One subsystem of Path2Models BMID000000141590, a genome-scale metabolic model of Bacillus anthracis str. 'Ames Ancestor': 3 reactions and 4 genes.
The model assigns no subsystems; reactions are grouped by the KEGG pathway of their KEGG reaction, so a group may be only a fragment of its pathway. Arrows are two-way because the pipeline did not curate directions.

reaction | equation | compartment | EC | gene rule | PMID
4-(2-Aminoethyl)-1,2-benzenediol:oxygen oxidoreductase(deaminating)(flavin-containing) | H2O + dopamine + dioxygen <-> 3,4-dihydroxyphenylacetaldehyde + NH4(+) + hydrogen peroxide | intracellular | 1.4.3.21, 1.4.3.4, 1.4.3.6, 1.4.9.2 | GBAA_RS09615 or GBAA_RS10075 | -
L-Tyrosine:oxygen oxidoreductase (deaminating) | H(+) + H2O + dioxygen + L-tyrosine zwitterion <-> H(+) + NH4(+) + 3-(4-hydroxyphenyl)pyruvate + hydrogen peroxide | intracellular | 1.4.3.2 | hisC or aspB or hisC | -
L-tyrosine:2-oxoglutarate aminotransferase | 2-oxoglutarate + L-tyrosine zwitterion <-> 3-(4-hydroxyphenyl)pyruvate + L-glutamate | intracellular | 2.6.1.1, 2.6.1.5, 2.6.1.57, 2.6.1.9 | aspB or hisC or hisC | -

Subsystem: Isoquinoline alkaloid biosynthesis